2702.95 (emmamglass/Gardnerella_Pangenome): Lysine biosynthesis
Organism: Gardnerella vaginalis
12 reactions and 15 genes.
The model file names no subsystems; reactions are grouped by the subsystem or pathway that their identifiers have in BiGG, VMH, KEGG or MetaCyc, so a group may be only a fragment of its pathway.
Gene identifiers with a prefix, such as smn:SMA_1759, appear to be sequence matches in KEGG and can belong to other species.

1. N-Succinyl-LL-2,6-diaminoheptanedioate amidohydrolase, EC 3.5.1.18
   N-Succinyl-L-2,6-diaminopimelate + H2O <-> Succinate + LL-2,6-Diaminopimelate  (cytosol)
   Genes: smn:SMA_1759 or bbp:BBPR_0249 or esi:Exig_2984

2. DAPE, EC 5.1.1.7
   LL-2,6-Diaminopimelate <-> meso-2,6-Diaminopimelate  (cytosol)
   Genes: btp:D805_0533

3. Udp-N-Acetylmuramoyl-L-Alanyl-D-Glutamate:(L)-Meso-2,6-Diaminoheptanedioate Gamma-Ligase (Adp-Forming), EC 6.3.2.13
   meso-2,6-Diaminopimelate + ATP + UDP-N-acetylmuramoyl-L-alanyl-D-glutamate -> UDP-N-acetylmuramoyl-L-alanyl-D-gamma-glutamyl-meso-2-6-diaminopimelate + ADP + Phosphate + H+  (cytosol)
   Genes: bka:AH68_07330

4. UDP-N-acetylmuramoyl-L-alanyl-D-glutamyl-meso-2,6-diaminopimeloyl-D-alanyl-D-alanine synthetase, EC 6.3.2.10, 6.3.2.15
   Ala-Ala + UDP-N-acetylmuramoyl-L-alanyl-D-gamma-glutamyl-meso-2-6-diaminopimelate + ATP <-> UDP-N-acetylmuramoyl-L-alanyl-D-glutamyl-6-carboxy-L-lysyl-D-alanyl- D-alanine + ADP + Phosphate + H+  (cytosol)
   Genes: pdo:PSDT_0634 or slac:SKTS_14590

5. DAP-decarboxylase, EC 4.1.1.20
   H+ + meso-2,6-Diaminopimelate -> CO2 + L-Lysine  (cytosol)
   Genes: blo:BL1273

6. meso-2,6-diaminoheptanedioate:NADP+ oxidoreductase (deaminating), EC 1.4.1.16
   H2O + NADP + meso-2,6-Diaminopimelate <-> L-2-Amino-6-oxopimelate + NADPH + NH3 + H+  (cytosol)
   Genes: tbw:NCTC13354_00986

7. (S)-2,3,4,5-tetrahydropyridine-2,6-dicarboxylate:NAD(P)+ oxidoreductase, EC 1.3.1.26
   tetrahydrodipicolinate + NAD <-> Dihydrodipicolinate + NADH + H+  (cytosol)
   Genes: btp:D805_0468

8. (S)-2,3,4,5-tetrahydropyridine-2,6-dicarboxylate:NAD(P)+ oxidoreductase, EC 1.3.1.26
   NADP + tetrahydrodipicolinate <-> NADPH + H+ + Dihydrodipicolinate  (cytosol)
   Genes: btp:D805_0468

9. 2-Aminoadipic Aminotransferase, EC 2.6.1.39
   L-2-Aminoadipate + 2-Oxoglutarate <-> 2-Oxoadipate + L-Glutamate  (cytosol)
   Genes: bast:BAST_1683 or dor:Desor_4581

10. Acetyl-L,L-diaminopimelate aminotransferase, EC 2.6.1.-
   N-acetyl-LL-2,6-diaminopimelate + 2-Oxoglutarate <-> L-2-Acetamido-6-oxopimelate + L-Glutamate  (cytosol)
   Genes: btp:D805_0525

11. N-Succinyl-L-2,6-Diaminoheptanedioate:2-Oxoglutarate Amino-Transferase, EC 2.6.1.17
   2-Oxoglutarate + N-Succinyl-L-2,6-diaminopimelate <-> L-Glutamate + N-Succinyl-L-2-amino-6-oxopimelate  (cytosol)
   Genes: bado:BBMN23_1061

12. Succinyl-Coa:2,3,4,5-Tetrahydropyridine-2,6-Dicarboxylate N-Succinyltransferase, EC 2.3.1.117
   H2O + Succinyl-CoA + tetrahydrodipicolinate <-> N-Succinyl-L-2-amino-6-oxopimelate + CoA  (cytosol)
   Genes: bla:BLA_1073